One subsystem of MAG4 (Sahak212/metabolic_models), a genome-scale metabolic model of an organism or community that the file does not name: 6 reactions and 2 genes.

1. D-glucose-6-phosphate aldose-ketose-isomerase, EC 5.3.1.9
   D-glucose-6-phosphate <-> D-fructose-6-phosphate  (cytosol)
   Genes: contig_4_1361796_1360795

2. beta-D-Glucose 6-phosphate ketol-isomerase, EC 5.3.1.9
   beta-D-Glucose 6-phosphate <-> D-fructose-6-phosphate  (cytosol)
   Genes: contig_4_1361796_1360795

3. alpha-D-Glucose 6-phosphate ketol-isomerase, EC 5.3.1.9
   D-glucose-6-phosphate <-> beta-D-Glucose 6-phosphate  (cytosol)
   Genes: contig_4_1361796_1360795

4. Acetyl-CoA:D-glucosamine-1-phosphate N-acetyltransferase, EC 2.3.1.157
   Acetyl-CoA + D-Glucosamine1-phosphate -> H+ + CoA + N-Acetyl-D-glucosamine1-phosphate  (cytosol)
   Genes: contig_2_923907_925271

5. UTP:N-acetyl-alpha-D-glucosamine-1-phosphate uridylyltransferase, EC 2.7.7.23
   UTP + N-Acetyl-D-glucosamine1-phosphate <-> PPi + UDP-N-acetylglucosamine  (cytosol)
   Genes: contig_2_923907_925271

6. alpha-D-Glucose 6-phosphate ketol-isomerase, EC 5.3.1.9
   6-O-phosphonato-alpha-D-glucopyranose <-> 6-O-phosphonato-beta-D-fructofuranose  (cytosol)
   Genes: contig_4_1361796_1360795

Genes: contig_2_923907_925271, contig_4_1361796_1360795

Subsystem: UDP-N-acetyl-D-glucosamine biosynthesis I